A KEGG organism pathway
Organism: Buchnera aphidicola TLW03 (Acyrthosiphon pisum) (Prokaryotes > Bacteria > Enterobacteria > Buchnera)
Genes are placed on KEGG's reference pathway by orthology. The organism may not use every step.

Reaction sequence 1:
(1) L-Glutamate => gamma-L-Glutamyl-L-cysteine. ATP + L-Glutamate + L-Cysteine <=> ADP + Orthophosphate + gamma-L-Glutamyl-L-cysteine (R00894, EC 6.3.2.2). Catalysed by glutamate---cysteine ligase: CWQ_02185.
(2) gamma-L-Glutamyl-L-cysteine => Glutathione. ATP + gamma-L-Glutamyl-L-cysteine + Glycine <=> ADP + Orthophosphate + Glutathione (R00497, EC 6.3.2.3). Catalysed by glutathione synthase: CWQ_02910.

Further reactions:
  Cys-Gly => Glycine + L-Cysteine. Cys-Gly + H2O <=> L-Cysteine + Glycine (R00899, EC 3.4.11.1). Catalysed by leucyl aminopeptidase: CWQ_01975.
  R-S-Cysteinylglycine => S-Substituted L-cysteine + Glycine. R-S-Cysteinylglycine + H2O <=> S-Substituted L-cysteine + Glycine (R04951, EC 3.4.11.1). Catalysed by leucyl aminopeptidase: CWQ_01975.
  NADP+ => NADPH. 6-Phospho-D-gluconate + NADP+ <=> D-Ribulose 5-phosphate + CO2 + NADPH + H+ (R01528, EC 1.1.1.44). Catalysed by 6-phosphogluconate dehydrogenase: CWQ_00560.
  NADP+ => NADPH. beta-D-Glucose 6-phosphate + NADP+ <=> D-Glucono-1,5-lactone 6-phosphate + NADPH + H+ (R02736, EC 1.1.1.363, 1.1.1.49). Catalysed by glucose-6-phosphate 1-dehydrogenase: CWQ_01705.
  Putrescine => Spermidine. S-Adenosylmethioninamine + Putrescine <=> 5'-Methylthioadenosine + Spermidine (R01920, EC 2.5.1.16). Catalysed by spermidine synthase: CWQ_01125.
  Cadaverine => Aminopropylcadaverine. S-Adenosylmethioninamine + Cadaverine <=> 5'-Methylthioadenosine + Aminopropylcadaverine (R08359, EC 2.5.1.16). Catalysed by spermidine synthase: CWQ_01125.

Name of this pathway: Glutathione metabolism - Buchnera aphidicola TLW03 (Acyrthosiphon pisum)
KEGG pathway bup00480
Class: Metabolism > Metabolism of other amino acids

Modules complete in this genome:
  Glutathione biosynthesis, glutamate => glutathione (M00118)
